One subsystem of RAW264_7_finalmodel (mabouelkheirdepauw/modelwithlactateandacetate), a genome-scale metabolic model of Mus musculus: 476 reactions and 187 genes (part 3 of 3).

254. Hydrogen peroxide transport via diffusion, mitochondria
   Hydrogen peroxide [cytoplasm] <-> Hydrogen peroxide [mitochondrion]

255. Hydrogen peroxide nuclear transport
   Hydrogen peroxide [cytoplasm] <-> Hydrogen peroxide [nucleus]

256. Hydrogen peroxide transport via diffusion, glyoxysome
   Hydrogen peroxide [cytoplasm] <-> Hydrogen peroxide [peroxisome]

257. H2O endoplasmic reticulum transport
   H2O [cytoplasm] <-> H2O [endoplasmic_reticulum]

258. H2O transport, lysosomal
   H2O [cytoplasm] <-> H2O [lysosome]

259. H2O transport  nuclear
   H2O [nucleus] <-> H2O [cytoplasm]

260. H2O transport  peroxisomal
   H2O [cytoplasm] <-> H2O [peroxisome]

261. Hyaluronan transport, extracellular to lysosome, EC 3.2.1.35
   hyaluronan [extracellular] -> hyaluronan [lysosome]

262. Palmitate ER export
   Hexadecanoate (n-C16:0) [endoplasmic_reticulum] -> Hexadecanoate (n-C16:0) [cytoplasm]

263. Fatty acid electroneutral transport
   Hexadecanoate (n-C16:0) [cytoplasm] + Sodium [cytoplasm] <-> Hexadecanoate (n-C16:0) [extracellular] + Sodium [extracellular]
   Genes: (Slc27a1) or (Slc27a4) or (Slc27a1) or (Slc27a3)

264. HDCAtr
   Hexadecanoate (n-C16:0) [extracellular] <-> Hexadecanoate (n-C16:0) [cytoplasm]

265. HDCEAtr
   Hexadecenoate (n-C16:1) [extracellular] <-> Hexadecenoate (n-C16:1) [cytoplasm]

266. Hdd2coa intracellular transport
   trans-Hexadec-2-enoyl-CoA [cytoplasm] <-> trans-Hexadec-2-enoyl-CoA [peroxisome]

267. L-histidine transport in via sodium symport
   L-Histidine [extracellular] + Sodium [extracellular] -> L-Histidine [cytoplasm] + Sodium [cytoplasm]
   Genes: (Slc6a14) or (Slc38a2)

268. Histidine transport (Na, H coupled)
   H+ [cytoplasm] + L-Histidine [extracellular] + 2 Sodium [extracellular] <-> H+ [extracellular] + L-Histidine [cytoplasm] + 2 Sodium [cytoplasm]
   Genes: Slc38a3

269. Hydroxymethylglutaryl CoA reversible mitochondrial transport
   Hydroxymethylglutaryl-CoA [cytoplasm] <-> Hydroxymethylglutaryl-CoA [mitochondrion]

270. Hydroxymethylglutaryl-CoA reversible peroxisomal transport
   Hydroxymethylglutaryl-CoA [cytoplasm] <-> Hydroxymethylglutaryl-CoA [peroxisome]

271. Hydroxypyruate transport, peroxisomal
   Hydroxypyruvate [cytoplasm] <-> Hydroxypyruvate [peroxisome]

272. Hypoxanthine diffusion in peroxisome
   Hypoxanthine [cytoplasm] -> Hypoxanthine [peroxisome]

273. Uncoupling protein
   H+ [cytoplasm] -> H+ [mitochondrion]
   Genes: (Slc25a14) or (Ucp3) or (Ucp3) or (Ucp2) or (Slc25a14) or (Ucp1) or (Slc25a27)

274. H transporter, endoplasmic reticulum
   H+ [cytoplasm] <-> H+ [endoplasmic_reticulum]

275. H transporter, peroxisome
   H+ [cytoplasm] <-> H+ [peroxisome]

276. IDP nuclear transport
   IDP [cytoplasm] <-> IDP [nucleus]

277. L-isoleucine transport via diffusion (extracellular to cytosol)
   L-Isoleucine [extracellular] <-> L-Isoleucine [cytoplasm]
   Genes: (Slc43a1) or (Slc43a2)

278. ILEt5m
   L-Isoleucine [cytoplasm] <-> L-Isoleucine [mitochondrion]

279. INSTt2r
   H+ [extracellular] + myo-Inositol [extracellular] <-> H+ [cytoplasm] + myo-Inositol [cytoplasm]
   Genes: Slc2a13

280. Inosine transport (diffusion)
   Inosine [extracellular] <-> Inosine [cytoplasm]
   Genes: (Slc29a2) or (Slc29a1)

281. Inosine transport in via sodium symport
   Inosine [extracellular] + Sodium [extracellular] -> Inosine [cytoplasm] + Sodium [cytoplasm]
   Genes: (Slc28a2) or (Slc28a3)

282. Inosine transport in via sodium (1:2) symport
   Inosine [extracellular] + 2 Sodium [extracellular] -> Inosine [cytoplasm] + 2 Sodium [cytoplasm]
   Genes: Slc28a3

283. ITP nuclear transport
   ITP [cytoplasm] <-> ITP [nucleus]

284. Fatty acid intracellular transport
   lignocericyl coenzyme A [cytoplasm] <-> lignocericyl coenzyme A [peroxisome]

285. Fatty acid transport via diffusion
   linoelaidic acid (all trans C18:2) [extracellular] <-> linoelaidic acid (all trans C18:2) [cytoplasm]

286. L lactate reversible transport via proton symport
   H+ [extracellular] + L-Lactate [extracellular] <-> H+ [cytoplasm] + L-Lactate [cytoplasm]
   Genes: (Slc16a7) or (Slc16a8) or (Slc16a1) or (Slc16a3)

287. Mannose transport (uniport)
   D-Mannose [extracellular] <-> D-Mannose [cytoplasm]
   Genes: (Slc2a1) or (Slc2a3) or (Slc2a2)

288. Methanol transporter, lysosome
   Methanol [cytoplasm] <-> Methanol [lysosome]

289. 3-mercaptolactate-cysteine disulfide transport, extracellular
   3-mercaptolactate-cysteine disulfide [cytoplasm] -> 3-mercaptolactate-cysteine disulfide [extracellular]

290. L-methionine transport in via sodium symport
   L-Methionine [extracellular] + Sodium [extracellular] -> L-Methionine [cytoplasm] + Sodium [cytoplasm]
   Genes: (Slc38a1) or (Slc6a14) or (Slc38a2) or (Slc22a5)

291. L-methionine transport via diffusion (extracellular to cytosol)
   L-Methionine [extracellular] <-> L-Methionine [cytoplasm]
   Genes: (Slc43a1) or (Slc43a2)

292. Inositol 1,4-bisphosphate nuclear transport (diffusion)
   1D-myo-Inositol 1;4-bisphosphate [cytoplasm] <-> 1D-myo-Inositol 1;4-bisphosphate [nucleus]

293. Inositol 1-phosphate nuclear transport (diffusion)
   1D-myo-Inositol 1-phosphate [cytoplasm] <-> 1D-myo-Inositol 1-phosphate [nucleus]

294. NADH transporter, peroxisome
   NADH [cytoplasm] -> NADH [peroxisome]

295. NADH transporter, endoplasmic reticulum
   NADH [cytoplasm] -> NADH [endoplasmic_reticulum]

296. NADPH transporter, endoplasmic reticulum
   NADPH [cytoplasm] -> NADPH [endoplasmic_reticulum]

297. NADPH transport, glyoxysome
   NADPH [cytoplasm] -> NADPH [peroxisome]

298. NADP transporter, endoplasmic reticulum
   NADP+ [endoplasmic_reticulum] -> NADP+ [cytoplasm]

299. NADP transport, glyoxysome
   NADP+ [peroxisome] -> NADP+ [cytoplasm]

300. NAD transport  nuclear through pores
   NAD+ [nucleus] <-> NAD+ [cytoplasm]

301. NAD transporter, peroxisome
   NADH [peroxisome] <-> NADH [cytoplasm]

302. NAD transporter, endoplasmic reticulum
   NAD+ [endoplasmic_reticulum] -> NAD+ [cytoplasm]

303. Sodium transport (uniport)
   Sodium [extracellular] <-> Sodium [cytoplasm]
   Genes: (Slc5a3) or (Slc5a1) or (Slc5a5)

304. Sodium proton antiporter  HNA is 11
   H+ [extracellular] + Sodium [cytoplasm] <-> H+ [cytoplasm] + Sodium [extracellular]
   Genes: (Slc9a4) or (Slc9a1) or (Slc9a3) or (Slc9a2) or (Slc9a5)

305. Sodium/ammonium proton antiporter
   Sodium [cytoplasm] + Ammonium [extracellular] <-> Sodium [extracellular] + Ammonium [cytoplasm]
   Genes: (Slc9a1) or (Slc9a3) or (Slc9a2)

306. Ammonia nuclear transport
   Ammonium [cytoplasm] <-> Ammonium [nucleus]

307. Ammonia peroxisomal transport
   Ammonium [cytoplasm] <-> Ammonium [peroxisome]

308. NICRNT transport, nuclear trhough pore
   Nicotinate D-ribonucleotide [cytoplasm] <-> Nicotinate D-ribonucleotide [nucleus]

309. NMN transport, nuclear trhough pore
   NMN [cytoplasm] <-> NMN [nucleus]

310. NO transport (diffusion)
   Nitric oxide [extracellular] <-> Nitric oxide [cytoplasm]

311. Fatty acid intracellular transport
   nervonyl coenzyme A [cytoplasm] <-> nervonyl coenzyme A [peroxisome]

312. Superoxide anion transport via diffusion (extracellular)
   Superoxide anion [cytoplasm] <-> Superoxide anion [extracellular]

313. Superoxide anion transport via diffusion (mitochondria)
   Superoxide anion [cytoplasm] <-> Superoxide anion [mitochondrion]

314. Superoxide anion transport via diffusion (nucleus)
   Superoxide anion [cytoplasm] <-> Superoxide anion [nucleus]

315. Superoxide anion transport via diffusion (peroxisome)
   Superoxide anion [cytoplasm] <-> Superoxide anion [peroxisome]

316. O2 transport  diffusion
   O2 [extracellular] <-> O2 [cytoplasm]

317. O2  transport  endoplasmic reticulum
   O2 [cytoplasm] <-> O2 [endoplasmic_reticulum]

318. O2 transport  diffusion
   O2 [cytoplasm] <-> O2 [mitochondrion]

319. O2 transport (diffusion), nucleus
   O2 [cytoplasm] <-> O2 [nucleus]

320. O2 transport glycosome
   O2 [cytoplasm] <-> O2 [peroxisome]

321. Octanoyl-CoA transport, diffusion
   Octanoyl-CoA (n-C8:0CoA) [cytoplasm] -> Octanoyl-CoA (n-C8:0CoA) [mitochondrion]

322. Fatty acid intracellular transport
   Octanoyl-CoA (n-C8:0CoA) [cytoplasm] <-> Octanoyl-CoA (n-C8:0CoA) [peroxisome]

323. Fatty acid intracellular transport
   Octadecenoyl-CoA (n-C18:1CoA) [cytoplasm] <-> Octadecenoyl-CoA (n-C18:1CoA) [peroxisome]

324. Ornithine mitochondrial transport via proton antiport
   H+ [cytoplasm] + Ornithine [mitochondrion] <-> H+ [mitochondrion] + Ornithine [cytoplasm]
   Genes: (Slc25a2) or (Slc25a15)

325. Ornithine mitochondrial transport exchange with citruline
   L-Citrulline [cytoplasm] + H+ [cytoplasm] + Ornithine [mitochondrion] <-> L-Citrulline [mitochondrion] + H+ [mitochondrion] + Ornithine [cytoplasm]
   Genes: (Slc25a15) or (Slc25a2)

326. Citrulline transport via diffusion, mitochondria
   L-Citrulline [mitochondrion] <-> L-Citrulline [cytoplasm]
   Genes: (Slc25a2) or (Slc25a15)

327. Phosphatidylinositol 4,5-bisphosphate nuclear transport (diffusion)
   phosphatidylinositol 4;5-bisphosphate (Homo sapiens) [cytoplasm] <-> phosphatidylinositol 4;5-bisphosphate (Homo sapiens) [nucleus]

328. Phosphatidylinositol 4-phosphate nuclear transport (diffusion)
   1-Phosphatidyl-1D-myo-inositol 4-phosphate (Homo sapiens) [cytoplasm] <-> 1-Phosphatidyl-1D-myo-inositol 4-phosphate (Homo sapiens) [nucleus]

329. Phosphatidylinositol nuclear transport (diffusion)
   phosphatidylinositol (homo sapiens) [cytoplasm] <-> phosphatidylinositol (homo sapiens) [nucleus]

330. Phosphatidate scramblase
   phosphatidic acid (homo sapiens) [cytoplasm] <-> phosphatidic acid (homo sapiens) [endoplasmic_reticulum]

331. Phosphatidate transport, nuclear
   phosphatidic acid (homo sapiens) [cytoplasm] <-> phosphatidic acid (homo sapiens) [nucleus]

332. Phosphatidylcholine scramblase
   Phosphatidylcholine (homo sapiens) [cytoplasm] <-> Phosphatidylcholine (homo sapiens) [endoplasmic_reticulum]

333. Phosphatidylethanolamine flippase
   ATP [cytoplasm] + H2O [cytoplasm] + phosphatidylethanolamine (homo sapiens) [cytoplasm] -> ADP [cytoplasm] + H+ [cytoplasm] + phosphatidylethanolamine (homo sapiens) [mitochondrion] + Phosphate [cytoplasm]
   Genes: (Atp8a1) or (Atp10a)

334. Phosphatidylethanolamine scramblase
   phosphatidylethanolamine (homo sapiens) [cytoplasm] <-> phosphatidylethanolamine (homo sapiens) [mitochondrion]

335. Phosphatidylethanolamine scramblase
   phosphatidylethanolamine (homo sapiens) [cytoplasm] <-> phosphatidylethanolamine (homo sapiens) [endoplasmic_reticulum]

336. Protoheme transport (mitochondria)
   Protoheme [mitochondrion] <-> Protoheme [cytoplasm]

337. L-phenylalanine transport in via sodium symport
   Sodium [extracellular] + L-Phenylalanine [extracellular] -> Sodium [cytoplasm] + L-Phenylalanine [cytoplasm]
   Genes: (Slc38a2) or (Slc7a3) or (Slc6a14) or (Slc7a2) or (Slc38a1) or (Slc7a1) or (Slc38a4)

338. L-phenylalanine transport via diffusion (extracellular to cytosol)
   L-Phenylalanine [extracellular] <-> L-Phenylalanine [cytoplasm]
   Genes: (S0001) or (Slc43a2)

339. Phosphate transport in/out via three Na+ symporter
   3 Sodium [extracellular] + Phosphate [extracellular] <-> 3 Sodium [cytoplasm] + Phosphate [cytoplasm]
   Genes: (Slc34a1) or (Slc34a2)

340. PIt7ir
   3 Sodium [extracellular] + Phosphate [extracellular] -> 3 Sodium [cytoplasm] + Phosphate [cytoplasm]
   Genes: (Slc17a4) or (Slc17a3) or (Slc17a2) or (Slc17a1)

341. Phosphate transport in/out via Na+ symporter
   1.5 Sodium [extracellular] + Phosphate [extracellular] <-> 1.5 Sodium [cytoplasm] + Phosphate [cytoplasm]
   Genes: (Slc20a1) or (Slc20a2)

342. Phosphate transport in/out via two Na+ symporter
   2 Sodium [extracellular] + Phosphate [extracellular] <-> 2 Sodium [cytoplasm] + Phosphate [cytoplasm]
   Genes: Slc34a3

343. Phosphate transport, endoplasmic reticulum
   Phosphate [endoplasmic_reticulum] <-> Phosphate [cytoplasm]
   Genes: S0001

344. Phosphate transport, nuclear
   Phosphate [nucleus] <-> Phosphate [cytoplasm]

345. Phosphate transporter, peroxisome
   Phosphate [cytoplasm] <-> Phosphate [peroxisome]

346. Fatty acid intracellular transport
   Palmitoyl-CoA (n-C16:0CoA) [cytoplasm] <-> Palmitoyl-CoA (n-C16:0CoA) [peroxisome]

347. Diphosphate transporter, endoplasmic reticulum
   Diphosphate [cytoplasm] <-> Diphosphate [endoplasmic_reticulum]

348. Diphosphate transporter, peroxisome
   Diphosphate [cytoplasm] <-> Diphosphate [peroxisome]

349. L proline reversible transport via proton symport
   H+ [extracellular] + L-Proline [extracellular] <-> H+ [cytoplasm] + L-Proline [cytoplasm]
   Genes: Slc36a1

350. PROt4(2)r
   2 Sodium [extracellular] + L-Proline [extracellular] <-> 2 Sodium [cytoplasm] + L-Proline [cytoplasm]
   Genes: Slc6a7

351. L proline transport  mitochondrial
   L-Proline [cytoplasm] <-> L-Proline [mitochondrion]

352. Na+/Proline-L symporter
   Sodium [extracellular] + L-Proline [extracellular] -> Sodium [cytoplasm] + L-Proline [cytoplasm]
   Genes: (Slc38a4) or (Slc38a1) or (Slc38a2)

353. Phosphatidylserine flippase
   ATP [cytoplasm] + H2O [cytoplasm] + phosphatidylserine (homo sapiens) [cytoplasm] -> ADP [cytoplasm] + H+ [cytoplasm] + Phosphate [cytoplasm] + phosphatidylserine (homo sapiens) [mitochondrion]
   Genes: (Atp8a1) or (Atp10a)

354. Pyridoxamine transport via diffusion
   Pyridoxamine [extracellular] <-> Pyridoxamine [cytoplasm]

355. Pyridoxine transport via diffusion
   Pyridoxine [extracellular] <-> Pyridoxine [cytoplasm]

356. Pyridoxal transport via diffusion
   Pyridoxal [extracellular] <-> Pyridoxal [cytoplasm]

357. PYRt2r
   H+ [extracellular] + Pyruvate [extracellular] <-> H+ [cytoplasm] + Pyruvate [cytoplasm]
   Genes: (Slc16a3) or (Slc16a7) or (Slc16a1)

358. Pyruvate mitochondrial transport via proton symport
   H+ [cytoplasm] + Pyruvate [cytoplasm] <-> H+ [mitochondrion] + Pyruvate [mitochondrion]
   Genes: Slc16a1

359. D-ribose transport via diffusion
   D-Ribose [extracellular] <-> D-Ribose [cytoplasm]

360. Ribose transport in via proton symporter
   H+ [extracellular] + D-Ribose [extracellular] -> H+ [cytoplasm] + D-Ribose [cytoplasm]

361. Fatty acid intracellular transport
   R total [cytoplasm] <-> R total [lysosome]

362. Sarcosine transport (mitochondrial)
   Sarcosine [cytoplasm] -> Sarcosine [mitochondrion]

363. Sph1p transport
   Sphinganine 1-phosphate [cytoplasm] <-> Sphinganine 1-phosphate [extracellular]

364. Sphingosine intracellular transport
   Sphingosine [cytoplasm] <-> Sphingosine [lysosome]

365. Sphingosine intracellular transport
   Sphingosine [cytoplasm] <-> Sphingosine [endoplasmic_reticulum]

366. Sphingomyelin intracellular transport
   sphingomyelin (homo sapiens) [cytoplasm] <-> sphingomyelin (homo sapiens) [lysosome]

367. Sphingosine-1-phosphate transport
   Sphingosine 1-phosphate [cytoplasm] <-> Sphingosine 1-phosphate [endoplasmic_reticulum]

368. Fatty acid intracellular transport
   Stearoyl-CoA (n-C18:0CoA) [cytoplasm] <-> Stearoyl-CoA (n-C18:0CoA) [peroxisome]

369. Succinate transport via sodium symport
   3 Sodium [extracellular] + Succinate [extracellular] <-> 3 Sodium [cytoplasm] + Succinate [cytoplasm]
   Genes: (Slc13a3) or (Slc13a3)

370. SUCCt2m
   Phosphate [mitochondrion] + Succinate [cytoplasm] <-> Phosphate [cytoplasm] + Succinate [mitochondrion]
   Genes: Slc25a10

371. TAURt4(2)r
   2 Sodium [extracellular] + Taurine [extracellular] <-> 2 Sodium [cytoplasm] + Taurine [cytoplasm]
   Genes: Slc6a6

372. Thiamine transport in via proton  antiport
   H+ [cytoplasm] + Thiamin [extracellular] <-> H+ [extracellular] + Thiamin [cytoplasm]
   Genes: (S0001) or (Slc19a2)

373. 2,3,4,5-Tetrahydropyridine-2-carboxylate transport, peroxisomal
   2;3;4;5-Tetrahydropyridine-2-carboxylate [cytoplasm] <-> 2;3;4;5-Tetrahydropyridine-2-carboxylate [peroxisome]

374. Thymine reversible transport via facilated diffusion
   Thymine [extracellular] <-> Thymine [cytoplasm]
   Genes: Slc29a2

375. Fatty acid intracellular transport
   timnodonyl coenzyme A [cytoplasm] <-> timnodonyl coenzyme A [peroxisome]

376. L-tryptophan transport
   L-Tryptophan [extracellular] <-> L-Tryptophan [cytoplasm]
   Genes: S0001

377. TTDCAt
   tetradecanoate (n-C14:0) [extracellular] -> tetradecanoate (n-C14:0) [cytoplasm]

378. L-tyrosine transport
   L-Tyrosine [extracellular] <-> L-Tyrosine [cytoplasm]
   Genes: S0001

379. Urate export from peroxisome
   Urate [peroxisome] -> Urate [cytoplasm]

380. Urate export from cytosol
   Urate [cytoplasm] -> Urate [extracellular]

381. Uracil transport via facilated diffusion
   Uracil [extracellular] <-> Uracil [cytoplasm]
   Genes: Slc29a2

382. Urea transport via facilitate diffusion
   Urea [extracellular] <-> Urea [cytoplasm]
   Genes: (Slc5a1) or (Slc14a1) or (Slc5a5) or (Slc14a2)

383. Urea, water cotransport
   H2O [extracellular] + Urea [extracellular] <-> H2O [cytoplasm] + Urea [cytoplasm]
   Genes: Slc5a1

384. Uridine facilated transport in cytosol
   Uridine [extracellular] <-> Uridine [cytoplasm]
   Genes: (Slc29a2) or (Slc29a1)

385. Uridine transport in via sodium symport
   Sodium [extracellular] + Uridine [extracellular] -> Sodium [cytoplasm] + Uridine [cytoplasm]
   Genes: (Slc28a1) or (Slc28a1) or (Slc28a3) or (Slc28a2)

386. Uridine transport in via sodium symport (1:2)
   2 Sodium [extracellular] + Uridine [extracellular] -> 2 Sodium [cytoplasm] + Uridine [cytoplasm]
   Genes: Slc28a3

387. Fatty acid transport via diffusion
   vaccenic acid [extracellular] <-> vaccenic acid [cytoplasm]

388. L-valine transport via diffusion (extracellular to cytosol)
   L-Valine [extracellular] <-> L-Valine [cytoplasm]
   Genes: (Slc43a1) or (Slc43a2)

389. Valine reversible mitochondrial transport
   L-Valine [cytoplasm] <-> L-Valine [mitochondrion]

390. Vitamin D3 release
   Vitamin D3 [cytoplasm] -> Vitamin D3 [extracellular]

391. Xanthine diffusion in peroxisome
   Xanthine [cytoplasm] -> Xanthine [peroxisome]

392. Fatty acid transport via diffusion
   adrenic acid [extracellular] <-> adrenic acid [cytoplasm]

393. Fatty acid electroneutral transport
   adrenic acid [cytoplasm] + Sodium [cytoplasm] <-> adrenic acid [extracellular] + Sodium [extracellular]
   Genes: (Slc27a5) or (Slc27a2)

394. Fatty acid transport via diffusion
   arachidonic acid [extracellular] <-> arachidonic acid [cytoplasm]

395. Fatty acid electroneutral transport
   arachidonic acid [cytoplasm] + Sodium [cytoplasm] <-> arachidonic acid [extracellular] + Sodium [extracellular]
   Genes: Slc27a5

396. Fatty acid transport via diffusion
   Arachidic acid [extracellular] <-> Arachidic acid [cytoplasm]

397. Fatty acid electroneutral transport
   Arachidic acid [cytoplasm] + Sodium [cytoplasm] <-> Arachidic acid [extracellular] + Sodium [extracellular]
   Genes: Slc27a5

398. Arginine/Lysine exchanger (Arg in)
   L-Arginine [extracellular] + L-Lysine [cytoplasm] -> L-Arginine [cytoplasm] + L-Lysine [extracellular]
   Genes: Slc7a6 and Slc3a2

399. L-lysine transport in via sodium symport
   L-Lysine [extracellular] + Sodium [extracellular] -> L-Lysine [cytoplasm] + Sodium [cytoplasm]
   Genes: (Slc6a14) or (Slc22a5)

400. L-lysine transport, peroxisomal (irreversible)
   L-Lysine [cytoplasm] -> L-Lysine [peroxisome]

401. Lysine mitochondrial transport via ornithine carrier
   H+ [mitochondrion] + L-Lysine [cytoplasm] <-> H+ [cytoplasm] + L-Lysine [mitochondrion]
   Genes: (Slc25a2) or (Slc25a15)

402. LYStiDF
   L-Lysine [extracellular] -> L-Lysine [cytoplasm]
   Genes: (Slc7a1) or (Slc7a2) or (Slc38a4) or (Slc7a3)

403. Fatty acid transport via diffusion
   cervonic acid; C22:6 n-3 [extracellular] <-> cervonic acid; C22:6 n-3 [cytoplasm]

404. Fatty acid electroneutral transport
   cervonic acid; C22:6 n-3 [cytoplasm] + Sodium [cytoplasm] <-> cervonic acid; C22:6 n-3 [extracellular] + Sodium [extracellular]
   Genes: (Slc27a5) or (Slc27a2)

405. DADP transport via dCDP antiport
   dADP [cytoplasm] + dCDP [mitochondrion] -> dADP [mitochondrion] + dCDP [cytoplasm]
   Genes: Slc25a19

406. DUDP transport via dADP antiport
   dADP [mitochondrion] + dUDP [cytoplasm] -> dADP [cytoplasm] + dUDP [mitochondrion]
   Genes: Slc25a19

407. DADP transport via dGDP antiport
   dADP [cytoplasm] + dGDP [mitochondrion] -> dADP [mitochondrion] + dGDP [cytoplasm]
   Genes: Slc25a19

408. DTDP transport via dADP antiport
   dADP [mitochondrion] + dTDP [cytoplasm] -> dADP [cytoplasm] + dTDP [mitochondrion]
   Genes: Slc25a19

409. DADP transport via ADP antiport
   ADP [mitochondrion] + dADP [cytoplasm] -> ADP [cytoplasm] + dADP [mitochondrion]
   Genes: Slc25a19

410. DCDP transport via dADP antiport
   dADP [mitochondrion] + dCDP [cytoplasm] -> dADP [cytoplasm] + dCDP [mitochondrion]
   Genes: Slc25a19

411. DADP transport via ATP antiport
   ATP [mitochondrion] + dADP [cytoplasm] -> ATP [cytoplasm] + dADP [mitochondrion]
   Genes: Slc25a19

412. DGDP transport via dADP antiport
   dADP [mitochondrion] + dGDP [cytoplasm] -> dADP [cytoplasm] + dGDP [mitochondrion]
   Genes: Slc25a19

413. DADP transport via dUDP antiport
   dADP [cytoplasm] + dUDP [mitochondrion] -> dADP [mitochondrion] + dUDP [cytoplasm]
   Genes: Slc25a19

414. DUTP transport via dADP antiport
   dADP [mitochondrion] + dUTP [cytoplasm] -> dADP [cytoplasm] + dUTP [mitochondrion]
   Genes: Slc25a19

415. DADP transport via dTDP antiport
   dADP [cytoplasm] + dTDP [mitochondrion] -> dADP [mitochondrion] + dTDP [cytoplasm]
   Genes: Slc25a19

416. DTTP transport via dADP antiport
   dADP [mitochondrion] + dTTP [cytoplasm] -> dADP [cytoplasm] + dTTP [mitochondrion]
   Genes: Slc25a19

417. DCTP transport via dADP antiport
   dADP [mitochondrion] + dCTP [cytoplasm] -> dADP [cytoplasm] + dCTP [mitochondrion]
   Genes: Slc25a19

418. DGTP transport via dADP antiport
   dADP [mitochondrion] + dGTP [cytoplasm] -> dADP [cytoplasm] + dGTP [mitochondrion]
   Genes: Slc25a19

419. Deoxynucleotide carrier (datp), mitochondrial
   dADP [mitochondrion] + dATP [cytoplasm] -> dADP [cytoplasm] + dATP [mitochondrion]
   Genes: Slc25a19

420. DTDP transport via ATP antiport
   ATP [mitochondrion] + dTDP [cytoplasm] -> ATP [cytoplasm] + dTDP [mitochondrion]
   Genes: Slc25a19

421. DUDP transport via dTDP antiport
   dTDP [mitochondrion] + dUDP [cytoplasm] -> dTDP [cytoplasm] + dUDP [mitochondrion]
   Genes: Slc25a19

422. DTDP transport via dUDP antiport
   dTDP [cytoplasm] + dUDP [mitochondrion] -> dTDP [mitochondrion] + dUDP [cytoplasm]
   Genes: Slc25a19

423. DCDP transport via dTDP antiport
   dCDP [cytoplasm] + dTDP [mitochondrion] -> dCDP [mitochondrion] + dTDP [cytoplasm]
   Genes: Slc25a19

424. DUDP transport via dCDP antiport
   dCDP [mitochondrion] + dUDP [cytoplasm] -> dCDP [cytoplasm] + dUDP [mitochondrion]
   Genes: Slc25a19

425. DCDP transport via dUDP antiport
   dCDP [cytoplasm] + dUDP [mitochondrion] -> dCDP [mitochondrion] + dUDP [cytoplasm]
   Genes: Slc25a19

426. DTDP transport via dCDP antiport
   dCDP [mitochondrion] + dTDP [cytoplasm] -> dCDP [cytoplasm] + dTDP [mitochondrion]
   Genes: Slc25a19

427. DCDP transport via dGDP antiport
   dCDP [cytoplasm] + dGDP [mitochondrion] -> dCDP [mitochondrion] + dGDP [cytoplasm]
   Genes: Slc25a19

428. DGDP transport via dCDP antiport
   dCDP [mitochondrion] + dGDP [cytoplasm] -> dCDP [cytoplasm] + dGDP [mitochondrion]
   Genes: Slc25a19

429. DCDP transport via ATP antiport
   ATP [mitochondrion] + dCDP [cytoplasm] -> ATP [cytoplasm] + dCDP [mitochondrion]
   Genes: Slc25a19

430. DATP transport via dCDP antiport
   dATP [cytoplasm] + dCDP [mitochondrion] -> dATP [mitochondrion] + dCDP [cytoplasm]
   Genes: Slc25a19

431. DUTP transport via dCDP antiport
   dCDP [mitochondrion] + dUTP [cytoplasm] -> dCDP [cytoplasm] + dUTP [mitochondrion]
   Genes: Slc25a19

432. DTTP transport via dCDP antiport
   dCDP [mitochondrion] + dTTP [cytoplasm] -> dCDP [cytoplasm] + dTTP [mitochondrion]
   Genes: Slc25a19

433. Deoxynucleotide carrier (dctp), mitochondrial
   dCDP [mitochondrion] + dCTP [cytoplasm] -> dCDP [cytoplasm] + dCTP [mitochondrion]
   Genes: Slc25a19

434. DGTP transport via dCDP antiport
   dCDP [mitochondrion] + dGTP [cytoplasm] -> dCDP [cytoplasm] + dGTP [mitochondrion]
   Genes: Slc25a19

435. DUDP transport via dGDP antiport
   dGDP [mitochondrion] + dUDP [cytoplasm] -> dGDP [cytoplasm] + dUDP [mitochondrion]
   Genes: Slc25a19

436. DGDP transport via ATP antiport
   ATP [mitochondrion] + dGDP [cytoplasm] -> ATP [cytoplasm] + dGDP [mitochondrion]
   Genes: Slc25a19

437. DTDP transport via dGTP antiport
   dGDP [mitochondrion] + dTDP [cytoplasm] -> dGDP [cytoplasm] + dTDP [mitochondrion]
   Genes: Slc25a19

438. DGDP transport via dUDP antiport
   dGDP [cytoplasm] + dUDP [mitochondrion] -> dGDP [mitochondrion] + dUDP [cytoplasm]
   Genes: Slc25a19

439. DUTP transport via dGDP antiport
   dGDP [mitochondrion] + dUTP [cytoplasm] -> dGDP [cytoplasm] + dUTP [mitochondrion]
   Genes: Slc25a19

440. DGDP transport via dTDP antiport
   dGDP [cytoplasm] + dTDP [mitochondrion] -> dGDP [mitochondrion] + dTDP [cytoplasm]
   Genes: Slc25a19

441. DTTP transport via dGDP antiport
   dGDP [mitochondrion] + dTTP [cytoplasm] -> dGDP [cytoplasm] + dTTP [mitochondrion]
   Genes: Slc25a19

442. DCTP transport via dGDP antiport
   dCTP [cytoplasm] + dGDP [mitochondrion] -> dCTP [mitochondrion] + dGDP [cytoplasm]
   Genes: Slc25a19

443. DGTP transport via dGDP antiport
   dGDP [mitochondrion] + dGTP [cytoplasm] -> dGDP [cytoplasm] + dGTP [mitochondrion]
   Genes: Slc25a19

444. DATP transport via dGDP antiport
   dATP [cytoplasm] + dGDP [mitochondrion] -> dATP [mitochondrion] + dGDP [cytoplasm]
   Genes: Slc25a19

445. DUDP transport via ADP antiport
   ADP [mitochondrion] + dUDP [cytoplasm] -> ADP [cytoplasm] + dUDP [mitochondrion]
   Genes: Slc25a19

446. DUTP transport via dUDP antiport
   dUDP [mitochondrion] + dUTP [cytoplasm] -> dUDP [cytoplasm] + dUTP [mitochondrion]
   Genes: Slc25a19

447. DUDP transport via ATP antiport
   ATP [mitochondrion] + dUDP [cytoplasm] -> ATP [cytoplasm] + dUDP [mitochondrion]
   Genes: Slc25a19

448. DTTP transport via dUDP antiport
   dTTP [cytoplasm] + dUDP [mitochondrion] -> dTTP [mitochondrion] + dUDP [cytoplasm]
   Genes: Slc25a19

449. DUDP nuclear transport
   dUDP [cytoplasm] <-> dUDP [nucleus]

450. DATP transport via dUDP antiport
   dATP [cytoplasm] + dUDP [mitochondrion] -> dATP [mitochondrion] + dUDP [cytoplasm]
   Genes: Slc25a19

451. DCTP transport via dUDP antiport
   dCTP [cytoplasm] + dUDP [mitochondrion] -> dCTP [mitochondrion] + dUDP [cytoplasm]
   Genes: Slc25a19

452. DGTP transport via dUDP antiport
   dGTP [cytoplasm] + dUDP [mitochondrion] -> dGTP [mitochondrion] + dUDP [cytoplasm]
   Genes: Slc25a19

453. DUTP transport via dTDP antiport
   dTDP [mitochondrion] + dUTP [cytoplasm] -> dTDP [cytoplasm] + dUTP [mitochondrion]
   Genes: Slc25a19

454. Deoxynucleotide carrier (dttp), mitochondrial
   dTDP [mitochondrion] + dTTP [cytoplasm] -> dTDP [cytoplasm] + dTTP [mitochondrion]
   Genes: Slc25a19

455. DATP transport via dTDP antiport
   dATP [cytoplasm] + dTDP [mitochondrion] -> dATP [mitochondrion] + dTDP [cytoplasm]
   Genes: Slc25a19

456. DGTP transport via dTDP antiport
   dGTP [cytoplasm] + dTDP [mitochondrion] -> dGTP [mitochondrion] + dTDP [cytoplasm]
   Genes: Slc25a19

457. Fatty acid electroneutral transport
   Sodium [cytoplasm] + octadecenoate (n-C18:1) [cytoplasm] <-> Sodium [extracellular] + octadecenoate (n-C18:1) [extracellular]
   Genes: (Slc27a1) or (Slc27a1)

458. OCDCEAtr
   octadecenoate (n-C18:1) [extracellular] <-> octadecenoate (n-C18:1) [cytoplasm]

459. Fatty acid electroneutral transport
   Sodium [cytoplasm] + octadecanoate (n-C18:0) [cytoplasm] <-> Sodium [extracellular] + octadecanoate (n-C18:0) [extracellular]
   Genes: (Slc27a1) or (Slc27a1)

460. OCDCAtr
   octadecanoate (n-C18:0) [extracellular] <-> octadecanoate (n-C18:0) [cytoplasm]

461. Fatty acid electroneutral transport
   lignoceric acid [cytoplasm] + Sodium [cytoplasm] <-> lignoceric acid [extracellular] + Sodium [extracellular]
   Genes: (Slc27a5) or (Slc27a2)

462. Fatty acid transport via diffusion
   lignoceric acid [extracellular] <-> lignoceric acid [cytoplasm]

463. Fatty acid electroneutral transport
   Sodium [cytoplasm] + nervonic acid [cytoplasm] <-> Sodium [extracellular] + nervonic acid [extracellular]
   Genes: (Slc27a5) or (Slc27a2)

464. Fatty acid transport via diffusion
   nervonic acid [extracellular] <-> nervonic acid [cytoplasm]

465. Glucose transport via membrane vesicle
   D-Glucose [endoplasmic_reticulum] -> D-Glucose [extracellular]

466. GLCt1r
   D-Glucose [extracellular] <-> D-Glucose [cytoplasm]
   Genes: (S0001) or (Slc2a4) or (Slc2a9) or (Slc2a12) or (Slc2a1) or (Slc2a6) or (Slc2a8) or (Slc2a2) or (Slc2a7) or (Slc2a9) or (S0001) or (Slc2a3) or (Slc2a10)

467. GLCt2r
   D-Glucose [extracellular] + H+ [extracellular] <-> D-Glucose [cytoplasm] + H+ [cytoplasm]
   Genes: Slc5a2

468. Glucose transport via sodium symport
   D-Glucose [extracellular] + Sodium [extracellular] <-> D-Glucose [cytoplasm] + Sodium [cytoplasm]
   Genes: (Slc5a9) or (Slc5a12) or (Slc5a3) or (Slc5a10) or (Slc5a2)

469. Glucose transport, endoplasmic reticulum
   D-Glucose [cytoplasm] <-> D-Glucose [endoplasmic_reticulum]

470. Glucose transport, Golgi apparatus
   D-Glucose [cytoplasm] <-> D-Glucose [Golgi]
   Genes: Slc2a1

471. L-leucine transport in via sodium symport
   L-Leucine [extracellular] + Sodium [extracellular] -> L-Leucine [cytoplasm] + Sodium [cytoplasm]
   Genes: (Slc38a1) or (Slc7a3) or (Slc3a2) or (Slc7a2) or (Slc7a1) or (Slc6a14) or (Slc38a4)

472. Leucine mitochondrial transport
   L-Leucine [cytoplasm] <-> L-Leucine [mitochondrion]

473. L-leucine transport via diffusion
   L-Leucine [extracellular] <-> L-Leucine [cytoplasm]
   Genes: (Slc43a1) or (Slc43a2)

474. Methionine/Leucine exchange (Met in)
   L-Leucine [cytoplasm] + L-Methionine [extracellular] -> L-Leucine [extracellular] + L-Methionine [cytoplasm]
   Genes: Slc3a2 and Slc7a5

475. Noradrenaline secretion via secretory vesicle (ATP driven)
   2 ATP [cytoplasm] + 2 H2O [cytoplasm] + 3 Norepinephrine [cytoplasm] -> 2 ADP [cytoplasm] + 2 H+ [cytoplasm] + 3 Norepinephrine [extracellular] + 2 Phosphate [cytoplasm]
   Genes: (Slc18a1) or (Slc18a2)

476. NRPPHRt4(2)r
   2 Sodium [extracellular] + Norepinephrine [extracellular] <-> 2 Sodium [cytoplasm] + Norepinephrine [cytoplasm]
   Genes: (Slc6a2) or (Slc6a3)

Subsystem: Transport